Pathway: Metabolic pathways - Vibrio atlanticus (part 2 of 8)
KEGG pathway vsp01100
Organism: Vibrio atlanticus (Prokaryotes > Bacteria > other Gammaproteobacteria > Vibrio)
The steps and any description are KEGG's general ones. This genome's genes are matched to them by orthology.

Citrate cycle (TCA cycle, Krebs cycle) (module M00009, complete in this genome)
Step 7: Succinyl-CoA <=> Succinate. ATP + Succinate + CoA <=> ADP + Orthophosphate + Succinyl-CoA (R00405, EC 6.2.1.5). Catalysed by succinyl-CoA synthetase alpha subunit: VS_2240; succinyl-CoA synthetase beta subunit: VS_2241.
Step 8: Succinate <=> Fumarate. Quinone + Succinate <=> Hydroquinone + Fumarate (R02164, EC 1.3.5.1). Catalysed by succinate dehydrogenase flavoprotein subunit: VS_2246; succinate dehydrogenase iron-sulfur subunit: VS_2244; succinate dehydrogenase cytochrome b subunit: VS_2248; succinate dehydrogenase membrane anchor subunit: VS_2247; succinate dehydrogenase flavoprotein subunit: VS_0248; succinate dehydrogenase iron-sulfur subunit: VS_0247; succinate dehydrogenase subunit C: VS_0246; succinate dehydrogenase subunit D: VS_0245.
Step 9: Fumarate <=> (S)-Malate. (S)-Malate <=> Fumarate + H2O (R01082, EC 4.2.1.2). Catalysed by fumarate hydratase, class I: VS_1797; fumarate hydratase, class II: VS_2937.
Step 10: (S)-Malate <=> Oxaloacetate. (S)-Malate + NAD+ <=> Oxaloacetate + NADH + H+ (R00342, EC 1.1.1.37). Catalysed by malate dehydrogenase: VS_0358.

Valine/isoleucine biosynthesis, pyruvate => valine / 2-oxobutanoate => isoleucine (module M00019, complete in this genome)
Step 1: Pyruvate <=> (S)-2-Acetolactate. (S)-2-Acetolactate + CO2 <=> 2 Pyruvate (R00226, EC 2.2.1.6). Catalysed by acetolactate synthase I/II/III large subunit: VS_0388, VS_3143; acetolactate synthase I/III small subunit: VS_0389; acetolactate synthase II small subunit: VS_3144.
Step 2: (S)-2-Acetolactate <=> 3-Hydroxy-3-methyl-2-oxobutanoic acid (R05071, EC 1.1.1.86). Catalysed by ketol-acid reductoisomerase: VS_0061.
Step 3: 3-Hydroxy-3-methyl-2-oxobutanoic acid => (R)-2,3-Dihydroxy-3-methylbutanoate. (R)-2,3-Dihydroxy-3-methylbutanoate + NADP+ <=> 3-Hydroxy-3-methyl-2-oxobutanoic acid + NADPH + H+ (R04440, EC 1.1.1.86). Catalysed by ketol-acid reductoisomerase: VS_0061.
- Alternative to steps 2-3: (S)-2-Acetolactate => (R)-2,3-Dihydroxy-3-methylbutanoate. (R)-2,3-Dihydroxy-3-methylbutanoate + NADP+ <=> (S)-2-Acetolactate + NADPH + H+ (R04439, EC 1.1.1.86). Catalysed by ketol-acid reductoisomerase: VS_0061.
Step 4: (R)-2,3-Dihydroxy-3-methylbutanoate <=> 3-Methyl-2-oxobutanoic acid. (R)-2,3-Dihydroxy-3-methylbutanoate <=> 3-Methyl-2-oxobutanoic acid + H2O (R04441, EC 4.2.1.9). Catalysed by dihydroxy-acid dehydratase: VS_3146.
Step 5: 3-Methyl-2-oxobutanoic acid <=> L-Valine. L-Valine + 2-Oxoglutarate <=> 3-Methyl-2-oxobutanoic acid + L-Glutamate (R01214, EC 2.6.1.42). Catalysed by branched-chain amino acid aminotransferase: VS_3145.
Step 6: New starting compound: 2-Oxobutanoate <=> (S)-2-Aceto-2-hydroxybutanoate. Pyruvate + 2-Oxobutanoate <=> (S)-2-Aceto-2-hydroxybutanoate + CO2 (R08648, EC 2.2.1.6). Catalysed by acetolactate synthase I/II/III large subunit: VS_0388, VS_3143; acetolactate synthase I/III small subunit: VS_0389; acetolactate synthase II small subunit: VS_3144.
Step 7: (S)-2-Aceto-2-hydroxybutanoate <=> (R)-3-Hydroxy-3-methyl-2-oxopentanoate (R05069, EC 1.1.1.86). Catalysed by ketol-acid reductoisomerase: VS_0061.
Step 8: (R)-3-Hydroxy-3-methyl-2-oxopentanoate => (R)-2,3-Dihydroxy-3-methylpentanoate. (R)-2,3-Dihydroxy-3-methylpentanoate + NADP+ <=> (R)-3-Hydroxy-3-methyl-2-oxopentanoate + NADPH + H+ (R05068, EC 1.1.1.86). Catalysed by ketol-acid reductoisomerase: VS_0061.
Step 9: (R)-2,3-Dihydroxy-3-methylpentanoate <=> (S)-3-Methyl-2-oxopentanoic acid. (R)-2,3-Dihydroxy-3-methylpentanoate <=> (S)-3-Methyl-2-oxopentanoic acid + H2O (R05070, EC 4.2.1.9). Catalysed by dihydroxy-acid dehydratase: VS_3146.
Step 10: (S)-3-Methyl-2-oxopentanoic acid <=> L-Isoleucine. L-Isoleucine + 2-Oxoglutarate <=> (S)-3-Methyl-2-oxopentanoic acid + L-Glutamate (R02199, EC 2.6.1.42). Catalysed by branched-chain amino acid aminotransferase: VS_3145.

Heme biosynthesis, plants and bacteria, glutamate => heme (module M00121, complete in this genome)
Step 1: L-Glutamate <=> L-Glutamyl-tRNA(Glu). tRNA(Glu) + L-Glutamate + ATP <=> L-Glutamyl-tRNA(Glu) + Diphosphate + AMP (R05578, EC 6.1.1.17). Catalysed by glutamyl-tRNA synthetase: VS_0769.
Step 2: L-Glutamyl-tRNA(Glu) <=> (S)-4-Amino-5-oxopentanoate. L-Glutamyl-tRNA(Glu) + NADPH + H+ <=> (S)-4-Amino-5-oxopentanoate + tRNA(Glu) + NADP+ (R04109, EC 1.2.1.70). Catalysed by glutamyl-tRNA reductase: VS_0751.
Step 3: (S)-4-Amino-5-oxopentanoate <=> 5-Aminolevulinate. 5-Aminolevulinate <=> (S)-4-Amino-5-oxopentanoate (R02272, EC 5.4.3.8). Catalysed by glutamate-1-semialdehyde 2,1-aminomutase: VS_2502.
Step 4: 5-Aminolevulinate <=> Porphobilinogen. 2 5-Aminolevulinate <=> Porphobilinogen + 2 H2O (R00036, EC 4.2.1.24). Catalysed by porphobilinogen synthase: VS_0105.
Step 5: Porphobilinogen <=> Hydroxymethylbilane. 4 Porphobilinogen + H2O <=> Hydroxymethylbilane + 4 Ammonia (R00084, EC 2.5.1.61). Catalysed by hydroxymethylbilane synthase: VS_3052.
Step 6: Hydroxymethylbilane <=> Uroporphyrinogen III. Hydroxymethylbilane <=> Uroporphyrinogen III + H2O (R03165, EC 4.2.1.75). Catalysed by uroporphyrinogen-III synthase: VS_3053.
Step 7: Uroporphyrinogen III <=> Coproporphyrinogen III. Uroporphyrinogen III <=> Coproporphyrinogen III + 4 CO2 (R03197, EC 4.1.1.37). Catalysed by uroporphyrinogen decarboxylase: VS_2959.
Step 8: Coproporphyrinogen III <=> Protoporphyrinogen IX. Coproporphyrinogen III + Oxygen <=> Protoporphyrinogen IX + 2 CO2 + 2 H2O (R03220, EC 1.3.3.3). Catalysed by coproporphyrinogen III oxidase: VS_3118. Alternatively: Coproporphyrinogen III + 2 S-Adenosyl-L-methionine <=> Protoporphyrinogen IX + 2 CO2 + 2 L-Methionine + 2 5'-Deoxyadenosine (R06895, EC 1.3.98.3). Catalysed by oxygen-independent coproporphyrinogen III oxidase: VS_0116.
Step 9: Protoporphyrinogen IX <=> Protoporphyrin. Protoporphyrinogen IX + 3 Quinone <=> Protoporphyrin + 3 Hydroquinone (R09489, EC 1.3.5.3). Catalysed by menaquinone-dependent protoporphyrinogen oxidase: VS_0044.
Step 10: Protoporphyrin <=> Heme. Protoporphyrin + Fe2+ <=> Heme + 2 H+ (R00310, EC 4.98.1.1). Catalysed by protoporphyrin/coproporphyrin ferrochelatase: VS_2267.

Histidine biosynthesis, PRPP => histidine (module M00026, complete in this genome)
Step 1: 5-Phospho-alpha-D-ribose 1-diphosphate <=> 1-(5-Phospho-D-ribosyl)-ATP. 1-(5-Phospho-D-ribosyl)-ATP + Diphosphate <=> ATP + 5-Phospho-alpha-D-ribose 1-diphosphate (R01071, EC 2.4.2.17). Catalysed by ATP phosphoribosyltransferase: VS_2026.
Step 2: 1-(5-Phospho-D-ribosyl)-ATP <=> Phosphoribosyl-AMP. 1-(5-Phospho-D-ribosyl)-ATP + H2O <=> Phosphoribosyl-AMP + Diphosphate (R04035, EC 3.6.1.31). Catalysed by phosphoribosyl-AMP cyclohydrolase / phosphoribosyl-ATP pyrophosphohydrolase: VS_2019.
Step 3: Phosphoribosyl-AMP <=> 5-(5-Phospho-D-ribosylaminoformimino)-1-(5-phosphoribosyl)-imidazole-4-carboxamide. Phosphoribosyl-AMP + H2O <=> 5-(5-Phospho-D-ribosylaminoformimino)-1-(5-phosphoribosyl)-imidazole-4-carboxamide (R04037, EC 3.5.4.19). Catalysed by phosphoribosyl-AMP cyclohydrolase / phosphoribosyl-ATP pyrophosphohydrolase: VS_2019.
Step 4: 5-(5-Phospho-D-ribosylaminoformimino)-1-(5-phosphoribosyl)-imidazole-4-carboxamide <=> N-(5'-Phospho-D-1'-ribulosylformimino)-5-amino-1-(5''-phospho-D-ribosyl)-4-imidazolecarboxamide (R04640, EC 5.3.1.16). Catalysed by phosphoribosylformimino-5-aminoimidazole carboxamide ribotide isomerase: VS_2021.
Step 5: N-(5'-Phospho-D-1'-ribulosylformimino)-5-amino-1-(5''-phospho-D-ribosyl)-4-imidazolecarboxamide <=> D-erythro-1-(Imidazol-4-yl)glycerol 3-phosphate. N-(5'-Phospho-D-1'-ribulosylformimino)-5-amino-1-(5''-phospho-D-ribosyl)-4-imidazolecarboxamide + L-Glutamine <=> D-erythro-1-(Imidazol-4-yl)glycerol 3-phosphate + 1-(5'-Phosphoribosyl)-5-amino-4-imidazolecarboxamide + L-Glutamate (R04558, EC 4.3.2.10). Catalysed by imidazole glycerol-phosphate synthase subunit HisF: VS_2020; imidazole glycerol-phosphate synthase subunit HisH: VS_2022.
Step 6: D-erythro-1-(Imidazol-4-yl)glycerol 3-phosphate <=> 3-(Imidazol-4-yl)-2-oxopropyl phosphate. D-erythro-1-(Imidazol-4-yl)glycerol 3-phosphate <=> 3-(Imidazol-4-yl)-2-oxopropyl phosphate + H2O (R03457, EC 4.2.1.19). Catalysed by imidazoleglycerol-phosphate dehydratase / histidinol-phosphatase: VS_2023.
Step 7: 3-(Imidazol-4-yl)-2-oxopropyl phosphate <=> L-Histidinol phosphate. L-Histidinol phosphate + 2-Oxoglutarate <=> 3-(Imidazol-4-yl)-2-oxopropyl phosphate + L-Glutamate (R03243, EC 2.6.1.9). Catalysed by histidinol-phosphate aminotransferase: VS_1152, VS_2024.
Step 8: L-Histidinol phosphate <=> L-Histidinol. L-Histidinol phosphate + H2O <=> L-Histidinol + Orthophosphate (R03013, EC 3.1.3.15). Catalysed by imidazoleglycerol-phosphate dehydratase / histidinol-phosphatase: VS_2023.
Step 9: L-Histidinol <=> L-Histidinal. L-Histidinol + NAD+ <=> L-Histidinal + NADH + H+ (R03012, EC 1.1.1.23). Catalysed by histidinol dehydrogenase: VS_2025.
Step 10: L-Histidinal <=> L-Histidine. L-Histidinal + H2O + NAD+ <=> L-Histidine + NADH + H+ (R01163, EC 1.1.1.23). Catalysed by histidinol dehydrogenase: VS_2025.

KDO2-lipid A biosynthesis, Raetz pathway, LpxL-LpxM type (module M00060, complete in this genome)
Step 1: UDP-N-acetyl-alpha-D-glucosamine <=> UDP-3-O-(3-hydroxytetradecanoyl)-N-acetylglucosamine. (3R)-3-Hydroxytetradecanoyl-[acyl-carrier protein] + UDP-N-acetyl-alpha-D-glucosamine <=> Acyl-carrier protein + UDP-3-O-(3-hydroxytetradecanoyl)-N-acetylglucosamine (R04567, EC 2.3.1.129). Catalysed by UDP-N-acetylglucosamine acyltransferase: lpxA (VS_2340).
Step 2: UDP-3-O-(3-hydroxytetradecanoyl)-N-acetylglucosamine <=> UDP-3-O-(3-hydroxytetradecanoyl)-D-glucosamine. UDP-3-O-(3-hydroxytetradecanoyl)-N-acetylglucosamine + H2O <=> UDP-3-O-(3-hydroxytetradecanoyl)-D-glucosamine + Acetate (R04587, EC 3.5.1.108). Catalysed by UDP-3-O-[3-hydroxymyristoyl] N-acetylglucosamine deacetylase: VS_0455.
Step 3: UDP-3-O-(3-hydroxytetradecanoyl)-D-glucosamine <=> UDP-2,3-bis(3-hydroxytetradecanoyl)glucosamine. UDP-3-O-(3-hydroxytetradecanoyl)-D-glucosamine + (3R)-3-Hydroxytetradecanoyl-[acyl-carrier protein] <=> UDP-2,3-bis(3-hydroxytetradecanoyl)glucosamine + Acyl-carrier protein (R04550, EC 2.3.1.191). Catalysed by UDP-3-O-[3-hydroxymyristoyl] glucosamine N-acyltransferase: VS_2342, VS_2588.
Step 4: UDP-2,3-bis(3-hydroxytetradecanoyl)glucosamine <=> Lipid X. UDP-2,3-bis(3-hydroxytetradecanoyl)glucosamine + H2O <=> UMP + Lipid X (R04549, EC 3.6.1.54). Catalysed by UDP-2,3-diacylglucosamine hydrolase: VS_2016.
Step 5: UDP-2,3-bis(3-hydroxytetradecanoyl)glucosamine + Lipid X <=> Lipid A disaccharide. UDP-2,3-bis(3-hydroxytetradecanoyl)glucosamine + Lipid X <=> UDP + Lipid A disaccharide (R04606, EC 2.4.1.182). Catalysed by lipid-A-disaccharide synthase: VS_2339.
Step 6: Lipid A disaccharide <=> 2,3,2'3'-Tetrakis(3-hydroxytetradecanoyl)-D-glucosaminyl-1,6-beta-D-glucosamine 1,4'-bisphosphate. ATP + Lipid A disaccharide <=> ADP + 2,3,2'3'-Tetrakis(3-hydroxytetradecanoyl)-D-glucosaminyl-1,6-beta-D-glucosamine 1,4'-bisphosphate (R04657, EC 2.7.1.130). Catalysed by tetraacyldisaccharide 4'-kinase: VS_2061.
Step 7: 2,3,2'3'-Tetrakis(3-hydroxytetradecanoyl)-D-glucosaminyl-1,6-beta-D-glucosamine 1,4'-bisphosphate <=> 3-Deoxy-D-manno-octulosonyl-lipid IV(A). 2,3,2'3'-Tetrakis(3-hydroxytetradecanoyl)-D-glucosaminyl-1,6-beta-D-glucosamine 1,4'-bisphosphate + CMP-3-deoxy-D-manno-octulosonate <=> 3-Deoxy-D-manno-octulosonyl-lipid IV(A) + CMP (R04658, EC 2.4.99.12). Catalysed by 3-deoxy-D-manno-octulosonic-acid transferase: waaA (VS_0189).
Step 8: 3-Deoxy-D-manno-octulosonyl-lipid IV(A) <=> KDO2-lipid IVA. 3-Deoxy-D-manno-octulosonyl-lipid IV(A) + CMP-3-deoxy-D-manno-octulosonate <=> KDO2-lipid IVA + CMP (R05074, EC 2.4.99.13). Catalysed by 3-deoxy-D-manno-octulosonic-acid transferase: waaA.
Step 9: KDO2-lipid IVA <=> Lauroyl-KDO2-lipid IV(A). Dodecanoyl-[acyl-carrier protein] + KDO2-lipid IVA <=> Lauroyl-KDO2-lipid IV(A) + Acyl-carrier protein (R05146, EC 2.3.1.241). Catalysed by Kdo2-lipid IVA lauroyltransferase/acyltransferase: VS_0179.
Step 10: Lauroyl-KDO2-lipid IV(A) <=> KDO2-lipid A. Tetradecanoyl-[acp] + Lauroyl-KDO2-lipid IV(A) <=> KDO2-lipid A + Acyl-carrier protein (R05075, EC 2.3.1.243). Catalysed by lauroyl-Kdo2-lipid IVA myristoyltransferase: WaaN (VS_0199).

Lysine biosynthesis, succinyl-DAP pathway, aspartate => lysine (module M00016, complete in this genome)
Step 1: L-Aspartate <=> 4-Phospho-L-aspartate. ATP + L-Aspartate <=> ADP + 4-Phospho-L-aspartate (R00480, EC 2.7.2.4). Catalysed by aspartate kinase: VS_0316, VS_2582, VS_II0069; bifunctional aspartokinase / homoserine dehydrogenase 1: VS_0483; bifunctional aspartokinase / homoserine dehydrogenase 2: VS_2893.
Step 2: 4-Phospho-L-aspartate <=> L-Aspartate 4-semialdehyde. L-Aspartate 4-semialdehyde + Orthophosphate + NADP+ <=> 4-Phospho-L-aspartate + NADPH + H+ (R02291, EC 1.2.1.11). Catalysed by aspartate-semialdehyde dehydrogenase: VS_0901, VS_0955.
Step 3: L-Aspartate 4-semialdehyde <=> (2S,4S)-4-Hydroxy-2,3,4,5-tetrahydrodipicolinate. L-Aspartate 4-semialdehyde + Pyruvate <=> (2S,4S)-4-Hydroxy-2,3,4,5-tetrahydrodipicolinate + H2O (R10147, EC 4.3.3.7). Catalysed by 4-hydroxy-tetrahydrodipicolinate synthase: VS_2305.
Step 4: (2S,4S)-4-Hydroxy-2,3,4,5-tetrahydrodipicolinate <=> 2,3,4,5-Tetrahydrodipicolinate. 2,3,4,5-Tetrahydrodipicolinate + NAD+ + H2O <=> (2S,4S)-4-Hydroxy-2,3,4,5-tetrahydrodipicolinate + NADH + H+ (R04198, EC 1.17.1.8). Catalysed by 4-hydroxy-tetrahydrodipicolinate reductase: VS_0460. Alternatively: 2,3,4,5-Tetrahydrodipicolinate + NADP+ + H2O <=> (2S,4S)-4-Hydroxy-2,3,4,5-tetrahydrodipicolinate + NADPH + H+ (R04199, EC 1.17.1.8). Catalysed by 4-hydroxy-tetrahydrodipicolinate reductase: VS_0460.
Step 5: 2,3,4,5-Tetrahydrodipicolinate <=> N-Succinyl-2-L-amino-6-oxoheptanedioate. Succinyl-CoA + 2,3,4,5-Tetrahydrodipicolinate + H2O <=> CoA + N-Succinyl-2-L-amino-6-oxoheptanedioate (R04365, EC 2.3.1.117). Catalysed by 2,3,4,5-tetrahydropyridine-2,6-dicarboxylate N-succinyltransferase: VS_0666.
Step 6: N-Succinyl-2-L-amino-6-oxoheptanedioate <=> N-Succinyl-LL-2,6-diaminoheptanedioate. N-Succinyl-LL-2,6-diaminoheptanedioate + 2-Oxoglutarate <=> N-Succinyl-2-L-amino-6-oxoheptanedioate + L-Glutamate (R04475, EC 2.6.1.17). Catalysed by acetylornithine/N-succinyldiaminopimelate aminotransferase: VS_2861.
Step 7: N-Succinyl-LL-2,6-diaminoheptanedioate <=> LL-2,6-Diaminoheptanedioate. N-Succinyl-LL-2,6-diaminoheptanedioate + H2O <=> Succinate + LL-2,6-Diaminoheptanedioate (R02734, EC 3.5.1.18). Catalysed by succinyl-diaminopimelate desuccinylase: VS_0166, VS_2301.
Step 8: LL-2,6-Diaminoheptanedioate <=> meso-2,6-Diaminoheptanedioate (R02735, EC 5.1.1.7). Catalysed by diaminopimelate epimerase: VS_3047.
Step 9: meso-2,6-Diaminoheptanedioate <=> L-Lysine. meso-2,6-Diaminoheptanedioate <=> L-Lysine + CO2 (R00451, EC 4.1.1.20). Catalysed by diaminopimelate decarboxylase: VS_3048.

Methionine biosynthesis, aspartate => homoserine => methionine (module M00017, complete in this genome)
Step 1: L-Aspartate <=> 4-Phospho-L-aspartate. Reaction R00480 (VS_0316, VS_2582, VS_II0069, VS_0483, VS_2893), as in step 1 of module M00016.
Step 2: 4-Phospho-L-aspartate <=> L-Aspartate 4-semialdehyde. Reaction R02291 (VS_0901, VS_0955), as in step 2 of module M00016.
Step 3: L-Aspartate 4-semialdehyde <=> L-Homoserine. L-Homoserine + NAD+ <=> L-Aspartate 4-semialdehyde + NADH + H+ (R01773, EC 1.1.1.3). Catalysed by bifunctional aspartokinase / homoserine dehydrogenase 1: VS_0483; bifunctional aspartokinase / homoserine dehydrogenase 2: VS_2893. Alternatively: L-Homoserine + NADP+ <=> L-Aspartate 4-semialdehyde + NADPH + H+ (R01775, EC 1.1.1.3). Catalysed by bifunctional aspartokinase / homoserine dehydrogenase 1: VS_0483; bifunctional aspartokinase / homoserine dehydrogenase 2: VS_2893.
Step 4: L-Homoserine <=> O-Succinyl-L-homoserine. Succinyl-CoA + L-Homoserine <=> CoA + O-Succinyl-L-homoserine (R01777, EC 2.3.1.46). Catalysed by homoserine O-succinyltransferase/O-acetyltransferase: VS_1677.
Step 5: O-Succinyl-L-homoserine <=> L-Cystathionine. O-Succinyl-L-homoserine + L-Cysteine <=> L-Cystathionine + Succinate (R03260, EC 2.5.1.48). Catalysed by cystathionine gamma-synthase: VS_2894.
Step 6: From the product of step 3: L-Homoserine <=> O-Phospho-L-homoserine. ATP + L-Homoserine <=> ADP + O-Phospho-L-homoserine (R01771, EC 2.7.1.39). Catalysed by homoserine kinase: VS_0484.
Step 7: O-Phospho-L-homoserine <=> L-Cystathionine. Reaction R13363. No gene is listed for this step.
Step 8: L-Cystathionine <=> L-Homocysteine. L-Cystathionine + H2O <=> L-Homocysteine + Ammonia + Pyruvate (R01286, EC 4.4.1.13). Catalysed by cysteine-S-conjugate beta-lyase: VS_1982; cysteine-S-conjugate beta-lyase: VS_II1466.
Step 9: L-Homocysteine <=> L-Methionine. 5-Methyltetrahydrofolate + L-Homocysteine <=> Tetrahydrofolate + L-Methionine (R00946, EC 2.1.1.13). Catalysed by 5-methyltetrahydrofolate--homocysteine methyltransferase: VS_0315. Alternatively: 5-Methyltetrahydropteroyltri-L-glutamate + L-Homocysteine <=> Tetrahydropteroyltri-L-glutamate + L-Methionine (R04405, EC 2.1.1.14). Catalysed by 5-methyltetrahydropteroyltriglutamate--homocysteine methyltransferase: VS_1145, VS_1282.

Cobalamin biosynthesis, cobyrinate a,c-diamide => cobalamin (module M00122, complete in this genome)
Step 1: Cob(II)yrinate a,c diamide <=> Adenosyl cobyrinate a,c diamide. 2 ATP + 2 Cob(II)yrinate a,c diamide + [Reduced NADPH---hemoprotein reductase] <=> 2 Triphosphate + 2 Adenosyl cobyrinate a,c diamide + [Oxidized NADPH---hemoprotein reductase] (R12184, EC 2.5.1.17). Catalysed by cob(I)alamin adenosyltransferase: VS_1013.
Step 2: Adenosyl cobyrinate a,c diamide <=> Adenosyl cobyrinate hexaamide. Adenosyl cobyrinate a,c diamide + 4 L-Glutamine + 4 ATP + 4 H2O <=> Adenosyl cobyrinate hexaamide + 4 L-Glutamate + 4 Orthophosphate + 4 ADP (R05225, EC 6.3.5.10). Catalysed by adenosylcobyric acid synthase: VS_II0722.
Step 3: Adenosyl cobyrinate hexaamide <=> Adenosyl cobinamide. ATP + Adenosyl cobyrinate hexaamide + (R)-1-Aminopropan-2-ol <=> ADP + Orthophosphate + Adenosyl cobinamide (R07302, EC 6.3.1.10). Catalysed by cobalamin biosynthesis protein CobC: VS_2670; adenosylcobinamide-phosphate synthase: VS_0467, VS_2669.
Step 4: Adenosyl cobinamide <=> Adenosyl cobinamide phosphate. Adenosyl cobinamide + ATP <=> Adenosyl cobinamide phosphate + ADP (R05221, EC 2.7.1.156). Catalysed by adenosylcobinamide kinase / adenosylcobinamide-phosphate guanylyltransferase: VS_1700. Alternatively: Adenosyl cobinamide + GTP <=> Adenosyl cobinamide phosphate + GDP (R06558, EC 2.7.1.156). Catalysed by adenosylcobinamide kinase / adenosylcobinamide-phosphate guanylyltransferase: VS_1700.
- Alternative to steps 3-4: Adenosyl cobyrinate hexaamide <=> Adenosyl cobinamide phosphate. Adenosyl cobyrinate hexaamide + D-1-Aminopropan-2-ol O-phosphate + ATP <=> Adenosyl cobinamide phosphate + ADP + Orthophosphate (R06529, EC 6.3.1.10). Catalysed by cobalamin biosynthesis protein CobC: VS_2670; adenosylcobinamide-phosphate synthase: VS_0467, VS_2669.
Step 5: Adenosyl cobinamide phosphate <=> Adenosine-GDP-cobinamide. Adenosyl cobinamide phosphate + GTP <=> Adenosine-GDP-cobinamide + Diphosphate (R05222, EC 2.7.7.62). Catalysed by adenosylcobinamide kinase / adenosylcobinamide-phosphate guanylyltransferase: VS_1700.
Step 6: New starting compound: Dimethylbenzimidazole <=> N1-(5-Phospho-alpha-D-ribosyl)-5,6-dimethylbenzimidazole. Nicotinate D-ribonucleotide + Dimethylbenzimidazole <=> Nicotinate + N1-(5-Phospho-alpha-D-ribosyl)-5,6-dimethylbenzimidazole + H+ (R04148, EC 2.4.2.21). Catalysed by nicotinate-nucleotide--dimethylbenzimidazole phosphoribosyltransferase: VS_1702.
Step 7: N1-(5-Phospho-alpha-D-ribosyl)-5,6-dimethylbenzimidazole <=> alpha-Ribazole. N1-(5-Phospho-alpha-D-ribosyl)-5,6-dimethylbenzimidazole + H2O <=> alpha-Ribazole + Orthophosphate (R04594, EC 3.1.3.73). Catalysed by alpha-ribazole phosphatase: VS_1699.
Step 8: Adenosine-GDP-cobinamide + alpha-Ribazole <=> Cobamide coenzyme. Cobamide coenzyme + GMP <=> Adenosine-GDP-cobinamide + alpha-Ribazole (R05223, EC 2.7.8.26). Catalysed by adenosylcobinamide-GDP ribazoletransferase: VS_1701.

Riboflavin biosynthesis, plants and bacteria, GTP => riboflavin/FMN/FAD (module M00125, complete in this genome)
Step 1: GTP <=> 2,5-Diamino-6-(5-phospho-D-ribosylamino)pyrimidin-4(3H)-one. GTP + 4 H2O <=> Formate + 2,5-Diamino-6-(5-phospho-D-ribosylamino)pyrimidin-4(3H)-one + 2 Orthophosphate (R00425, EC 3.5.4.25). Catalysed by GTP cyclohydrolase II: VS_1924; 3,4-dihydroxy 2-butanone 4-phosphate synthase / GTP cyclohydrolase II: VS_2411.
Step 2: 2,5-Diamino-6-(5-phospho-D-ribosylamino)pyrimidin-4(3H)-one <=> 5-Amino-6-(5'-phosphoribosylamino)uracil. 2,5-Diamino-6-(5-phospho-D-ribosylamino)pyrimidin-4(3H)-one + H2O <=> 5-Amino-6-(5'-phosphoribosylamino)uracil + Ammonia (R03459, EC 3.5.4.26). Catalysed by diaminohydroxyphosphoribosylaminopyrimidine deaminase / 5-amino-6-(5-phosphoribosylamino)uracil reductase: VS_2413.
Step 3: 5-Amino-6-(5'-phosphoribosylamino)uracil <=> 5-Amino-6-(5'-phospho-D-ribitylamino)uracil. 5-Amino-6-(5'-phospho-D-ribitylamino)uracil + NADP+ <=> 5-Amino-6-(5'-phosphoribosylamino)uracil + NADPH + H+ (R03458, EC 1.1.1.193). Catalysed by diaminohydroxyphosphoribosylaminopyrimidine deaminase / 5-amino-6-(5-phosphoribosylamino)uracil reductase: VS_2413.
Step 4: 5-Amino-6-(5'-phospho-D-ribitylamino)uracil <=> 5-Amino-6-(1-D-ribitylamino)uracil. 5-Amino-6-(5'-phospho-D-ribitylamino)uracil + H2O <=> 5-Amino-6-(1-D-ribitylamino)uracil + Orthophosphate (R07280, EC 3.1.3.104). Catalysed by FMN hydrolase / 5-amino-6-(5-phospho-D-ribitylamino)uracil phosphatase: VS_3044.
Step 5: New starting compound: D-Ribulose 5-phosphate <=> L-3,4-Dihydroxybutan-2-one 4-phosphate. D-Ribulose 5-phosphate <=> L-3,4-Dihydroxybutan-2-one 4-phosphate + Formate (R07281, EC 4.1.99.12). Catalysed by 3,4-dihydroxy 2-butanone 4-phosphate synthase: VS_II1263; 3,4-dihydroxy 2-butanone 4-phosphate synthase / GTP cyclohydrolase II: VS_2411.
Step 6: 5-Amino-6-(1-D-ribitylamino)uracil + L-3,4-Dihydroxybutan-2-one 4-phosphate <=> 6,7-Dimethyl-8-(D-ribityl)lumazine. 5-Amino-6-(1-D-ribitylamino)uracil + L-3,4-Dihydroxybutan-2-one 4-phosphate <=> 6,7-Dimethyl-8-(D-ribityl)lumazine + 2 H2O + Orthophosphate (R04457, EC 2.5.1.78). Catalysed by 6,7-dimethyl-8-ribityllumazine synthase: VS_2410.
Step 7: 6,7-Dimethyl-8-(D-ribityl)lumazine <=> Riboflavin. 2 6,7-Dimethyl-8-(D-ribityl)lumazine <=> Riboflavin + 5-Amino-6-(1-D-ribitylamino)uracil (R00066, EC 2.5.1.9). Catalysed by riboflavin synthase: VS_1516, VS_2412.
Step 8: Riboflavin <=> FMN. ATP + Riboflavin <=> ADP + FMN (R00549, EC 2.7.1.26). Catalysed by riboflavin kinase / FMN adenylyltransferase: VS_0535.
Step 9: FMN <=> FAD. ATP + FMN <=> Diphosphate + FAD (R00161, EC 2.7.7.2). Catalysed by riboflavin kinase / FMN adenylyltransferase: VS_0535.

Menaquinone biosynthesis, chorismate (+ polyprenyl-PP) => menaquinol (module M00116, complete in this genome)
Step 1: Chorismate <=> Isochorismate (R01717, EC 5.4.4.2). Catalysed by menaquinone-specific isochorismate synthase: VS_2192.
Step 2: Isochorismate <=> 2-Succinyl-5-enolpyruvyl-6-hydroxy-3-cyclohexene-1-carboxylate. Isochorismate + 2-Oxoglutarate <=> 2-Succinyl-5-enolpyruvyl-6-hydroxy-3-cyclohexene-1-carboxylate + CO2 (R08165, EC 2.2.1.9). Catalysed by 2-succinyl-5-enolpyruvyl-6-hydroxy-3-cyclohexene-1-carboxylate synthase: VS_2191.
Step 3: 2-Succinyl-5-enolpyruvyl-6-hydroxy-3-cyclohexene-1-carboxylate <=> (1R,6R)-6-Hydroxy-2-succinylcyclohexa-2,4-diene-1-carboxylate. 2-Succinyl-5-enolpyruvyl-6-hydroxy-3-cyclohexene-1-carboxylate <=> (1R,6R)-6-Hydroxy-2-succinylcyclohexa-2,4-diene-1-carboxylate + Pyruvate (R08166, EC 4.2.99.20). Catalysed by 2-succinyl-6-hydroxy-2,4-cyclohexadiene-1-carboxylate synthase: VS_2190.
Step 4: (1R,6R)-6-Hydroxy-2-succinylcyclohexa-2,4-diene-1-carboxylate <=> 2-Succinylbenzoate. 2-Succinylbenzoate + H2O <=> (1R,6R)-6-Hydroxy-2-succinylcyclohexa-2,4-diene-1-carboxylate (R04031, EC 4.2.1.113). Catalysed by o-succinylbenzoate synthase: VS_2188.
Step 5: 2-Succinylbenzoate <=> 2-Succinylbenzoyl-CoA. ATP + 2-Succinylbenzoate + CoA <=> AMP + Diphosphate + 2-Succinylbenzoyl-CoA (R04030, EC 6.2.1.26). Catalysed by o-succinylbenzoate---CoA ligase: VS_2187.
Step 6: 2-Succinylbenzoyl-CoA <=> 1,4-Dihydroxy-2-naphthoyl-CoA. 2-Succinylbenzoyl-CoA <=> 1,4-Dihydroxy-2-naphthoyl-CoA + H2O (R07263, EC 4.1.3.36). Catalysed by naphthoate synthase: VS_2189.
Step 7: 1,4-Dihydroxy-2-naphthoyl-CoA <=> 1,4-Dihydroxy-2-naphthoate. 1,4-Dihydroxy-2-naphthoyl-CoA + H2O <=> 1,4-Dihydroxy-2-naphthoate + CoA (R07262, EC 3.1.2.28). Catalysed by 1,4-dihydroxy-2-naphthoyl-CoA hydrolase: VS_II0770.
Step 8: 1,4-Dihydroxy-2-naphthoate + all-trans-Polyprenyl diphosphate <=> Demethylmenaquinol. all-trans-Polyprenyl diphosphate + 1,4-Dihydroxy-2-naphthoate <=> Demethylmenaquinol + Diphosphate + CO2 (R10757, EC 2.5.1.74). Catalysed by 1,4-dihydroxy-2-naphthoate polyprenyltransferase: VS_2903.
Step 9: Demethylmenaquinol <=> Menaquinol. Demethylmenaquinol + S-Adenosyl-L-methionine <=> Menaquinol + S-Adenosyl-L-homocysteine (R09736, EC 2.1.1.163). Catalysed by demethylmenaquinone methyltransferase / 2-methoxy-6-polyprenyl-1,4-benzoquinol methylase: VS_0098.

Ubiquinone biosynthesis, prokaryotes, chorismate (+ polyprenyl-PP) => ubiquinol (module M00117, complete in this genome)
Step 1: Chorismate <=> 4-Hydroxybenzoate. 4-Hydroxybenzoate + Pyruvate <=> Chorismate (R01302, EC 4.1.3.40). Catalysed by chorismate lyase: VS_3013.
Step 2: 4-Hydroxybenzoate + all-trans-Polyprenyl diphosphate <=> 4-Hydroxy-3-polyprenylbenzoate. all-trans-Polyprenyl diphosphate + 4-Hydroxybenzoate <=> 4-Hydroxy-3-polyprenylbenzoate + Diphosphate (R05000, EC 2.5.1.39). Catalysed by 4-hydroxybenzoate polyprenyltransferase: VS_3012.
Step 3: 4-Hydroxy-3-polyprenylbenzoate <=> 2-Polyprenylphenol. 2-Polyprenylphenol + CO2 <=> 4-Hydroxy-3-polyprenylbenzoate (R04985, EC 4.1.1.98). Catalysed by 4-hydroxy-3-polyprenylbenzoate decarboxylase: VS_3069; flavin prenyltransferase: VS_2769.
Step 4: 2-Polyprenylphenol <=> 2-Polyprenyl-6-hydroxyphenol. 2-Polyprenylphenol + NADPH + H+ + Oxygen <=> 2-Polyprenyl-6-hydroxyphenol + NADP+ + H2O (R08768, EC 1.14.13.240). Catalysed by 2-polyprenylphenol 6-hydroxylase: VS_2633.
Step 5: 2-Polyprenyl-6-hydroxyphenol <=> 2-Polyprenyl-6-methoxyphenol. 2-Polyprenyl-6-hydroxyphenol + S-Adenosyl-L-methionine <=> 2-Polyprenyl-6-methoxyphenol + S-Adenosyl-L-homocysteine (R08769, EC 2.1.1.222). Catalysed by 2-polyprenyl-6-hydroxyphenyl methylase / 3-demethylubiquinone-9 3-methyltransferase: VS_1937.
Step 6: 2-Polyprenyl-6-methoxyphenol <=> 2-Methoxy-6-all-trans-polyprenyl-1,4-benzoquinol. 2-Polyprenyl-6-methoxyphenol + Oxygen <=> 2-Methoxy-6-all-trans-polyprenyl-1,4-benzoquinol + H2O (R12658, EC 1.14.13.-). Catalysed by 2-octaprenyl-6-methoxyphenol hydroxylase: VS_2634.
Step 7: 2-Methoxy-6-all-trans-polyprenyl-1,4-benzoquinol <=> 5-Methoxy-2-methyl-3-(all-trans-polyprenyl)benzene-1,4-diol. S-Adenosyl-L-methionine + 2-Methoxy-6-all-trans-polyprenyl-1,4-benzoquinol <=> S-Adenosyl-L-homocysteine + 5-Methoxy-2-methyl-3-(all-trans-polyprenyl)benzene-1,4-diol (R09737, EC 2.1.1.201). Catalysed by demethylmenaquinone methyltransferase / 2-methoxy-6-polyprenyl-1,4-benzoquinol methylase: VS_0098.
Step 8: 5-Methoxy-2-methyl-3-(all-trans-polyprenyl)benzene-1,4-diol <=> 3-Demethylubiquinol. 5-Methoxy-2-methyl-3-(all-trans-polyprenyl)benzene-1,4-diol + Reduced acceptor + Oxygen <=> 3-Demethylubiquinol + Acceptor + H2O (R12067, EC 1.14.99.60). Catalysed by 3-demethoxyubiquinol 3-hydroxylase: VS_0725.
Step 9: 3-Demethylubiquinol <=> Ubiquinol. S-Adenosyl-L-methionine + 3-Demethylubiquinol <=> S-Adenosyl-L-homocysteine + Ubiquinol (R12657, EC 2.1.1.64). Catalysed by 2-polyprenyl-6-hydroxyphenyl methylase / 3-demethylubiquinone-9 3-methyltransferase: VS_1937.

Thiamine biosynthesis, prokaryotes, AIR (+ DXP/tyrosine) => TMP/TPP (module M00127, complete in this genome)
Step 1: Sulfur-carrier protein <=> Adenylyl-[sulfur-carrier protein]. Sulfur-carrier protein + ATP <=> Adenylyl-[sulfur-carrier protein] + Diphosphate (R07459, EC 2.7.7.73). Catalysed by sulfur carrier protein ThiS adenylyltransferase: VS_3096.
Step 2: Adenylyl-[sulfur-carrier protein] <=> Thiocarboxy-[sulfur-carrier protein]. [Enzyme]-S-sulfanylcysteine + Adenylyl-[sulfur-carrier protein] + Reduced acceptor <=> AMP + Thiocarboxy-[sulfur-carrier protein] + [Enzyme]-cysteine + Acceptor (R07461, EC 2.8.1.4). Catalysed by tRNA uracil 4-sulfurtransferase: VS_2401.
Step 3: New starting compound: L-Tyrosine <=> Iminoglycine. L-Tyrosine + S-Adenosyl-L-methionine + Reduced acceptor <=> Iminoglycine + 4-Cresol + 5'-Deoxyadenosine + L-Methionine + Acceptor (R10246, EC 4.1.99.19). Catalysed by 2-iminoacetate synthase: VS_3093.
Step 4: 1-Deoxy-D-xylulose 5-phosphate + Iminoglycine + Thiocarboxy-[sulfur-carrier protein] <=> 2-[(2R,5Z)-2-Carboxy-4-methylthiazol-5(2H)-ylidene]ethyl phosphate. 1-Deoxy-D-xylulose 5-phosphate + Iminoglycine + Thiocarboxy-[sulfur-carrier protein] <=> 2-[(2R,5Z)-2-Carboxy-4-methylthiazol-5(2H)-ylidene]ethyl phosphate + Sulfur-carrier protein + 2 H2O (R10247, EC 2.8.1.10). Catalysed by thiazole synthase: VS_3094.
Step 5: 2-[(2R,5Z)-2-Carboxy-4-methylthiazol-5(2H)-ylidene]ethyl phosphate <=> 2-(2-Carboxy-4-methylthiazol-5-yl)ethyl phosphate. Reaction R09977. No gene is listed for this step.
Step 6: New starting compound: Aminoimidazole ribotide <=> 4-Amino-2-methyl-5-(phosphooxymethyl)pyrimidine. Aminoimidazole ribotide + S-Adenosyl-L-methionine <=> 4-Amino-2-methyl-5-(phosphooxymethyl)pyrimidine + 5'-Deoxyadenosine + L-Methionine + Formate + CO (R03472, EC 4.1.99.17). Catalysed by phosphomethylpyrimidine synthase: VS_3098.
Step 7: 4-Amino-2-methyl-5-(phosphooxymethyl)pyrimidine <=> 4-Amino-5-hydroxymethyl-2-methylpyrimidine diphosphate. ATP + 4-Amino-2-methyl-5-(phosphooxymethyl)pyrimidine <=> ADP + 4-Amino-5-hydroxymethyl-2-methylpyrimidine diphosphate (R04509, EC 2.7.4.7). Catalysed by hydroxymethylpyrimidine/phosphomethylpyrimidine kinase: VS_II1090.
